Glycerophospholipid metabolism in Peptoniphilus grossensis ph5
Subsystem of 1118057.3 (emmamglass/ProbioticsAndWomensHealth), a genome-scale metabolic model of Peptoniphilus grossensis ph5. It holds 11 reactions and 11 genes.
The model file names no subsystems; reactions are grouped by the subsystem or pathway that their identifiers have in BiGG, VMH, KEGG or MetaCyc, so a group may be only a fragment of its pathway.
The model names genes by KEGG entries, such as dti:Desti_2657. These are probably homologs, not this organism's own genes.

reaction | equation | compartment | EC | gene rule | PMID
Phosphatidylcholine phosphatidohydrolase | Lecithin + H2O <=> Choline + H+ + 1,2-diacyl-sn-glycerol 3-phosphate | cytosol | 3.1.4.4 | dti:Desti_2657 | -
Phosphatidylethanolamine phosphatidohydrolase | Phosphatidylethanolamine + H2O <=> 1,2-diacyl-sn-glycerol 3-phosphate + H+ + Aminoethanol | cytosol | 3.1.4.4 | dti:Desti_2657 | -
CTP:phosphatidate cytidyltransferase | CTP + 1,2-diacyl-sn-glycerol 3-phosphate <=> CDP-diacylglycerol + PPi | cytosol | 2.7.7.41 | phar:NCTC13077_00842 | -
CDPdiacylglycerol:sn-glycerol-3-phosphate 3-phosphatidyltransferase | Glycerol-3-phosphate + CDP-diacylglycerol <=> Phosphatidylglycerophosphate + CMP + H+ | cytosol | 2.7.8.5 | phar:NCTC13077_00859 | -
Phosphatidylglycerophosphate phosphohydrolase | H2O + Phosphatidylglycerophosphate <=> Phosphate + Phosphatidylglycerol | cytosol | 3.1.3.27 | bpu:BPUM_1917 or pvo:PVOR_22114 | -
cardiolipin synthase | 2 Phosphatidylglycerol <=> Cardiolipin + Glycerol | cytosol | 2.7.8.- | anr:Ana3638_18280 or phar:NCTC13077_00190 or bmur:ABE28_023135 | -
Phsophatidyl-L-serine carboxy-lyase | ps_BS + H+ <=> CO2 + Phosphatidylethanolamine | cytosol | 4.1.1.65 | lis:LIL_11488 | -
Glycerophosphodiester phosphodiesterase (Glycerophosphoethanolamine) | Glycerophosphoethanolamine + H2O => H+ + Glycerol-3-phosphate + Aminoethanol | cytosol | 3.1.4.2, 3.1.4.46 | bcf:bcf_13095 | -
1.1.1.8-RXN | NAD + Glycerol-3-phosphate <=> NADH + H+ + Glycerone-phosphate | cytosol | 1.1.1.8, 1.1.1.94 | phar:NCTC13077_00886 | -
Glycerol-3-Phosphate Dehydrogenase (Nad(P)+)-(Nadp) | NADP + Glycerol-3-phosphate <=> NADPH + H+ + Glycerone-phosphate | cytosol | 1.1.1.94 | phar:NCTC13077_00886 | -
Sn-Glycero-3-Phosphocholine Glycerophosphohydrolase | Glycerophosphocholine + H2O => H+ + Glycerol-3-phosphate + Choline | cytosol | 3.1.4.2, 3.1.4.46 | bcf:bcf_13095 | -

Genes: dti:Desti_2657, phar:NCTC13077_00842, anr:Ana3638_18280, phar:NCTC13077_00190, bmur:ABE28_023135, phar:NCTC13077_00859, bpu:BPUM_1917, pvo:PVOR_22114, lis:LIL_11488, bcf:bcf_13095, phar:NCTC13077_00886